GCA_001314995.1 (dienerlab/2026_strain_course): partial TCA cycle (obligate autotrophs)
Organism: an organism or community that the file does not name
27 reactions and 5 genes.

- O2 + L-Malate → H2O2 + Oxaloacetate in the cytosol. (S)-Malate:oxygen oxidoreductase (EC 1.1.5.4), no gene assigned. KEGG R00360; MetaNetX MNXR101715.
- H2O + Acetyl-CoA + Oxaloacetate → H+ + CoA + Citrate in the cytosol. acetyl-CoA:oxaloacetate C-acetyltransferase (thioester-hydrolysing) (EC 2.3.3.3, 2.3.3.16, 2.3.3.1), no gene assigned. KEGG R00351; MetaNetX MNXR96920.
- Citrate ⇌ Isocitrate in the cytosol. citrate hydroxymutase (EC 4.2.1.3), encoded by CP012938_1_2080. KEGG R01324; MetaNetX MNXR95384.
- NADP + Isocitrate → CO2 + NADPH + 2-Oxoglutarate in the cytosol. Isocitrate:NADP+ oxidoreductase (decarboxylating) (EC 1.1.1.42), encoded by CP012938_1_2079. KEGG R00267; MetaNetX MNXR100781.
- NADP + Isocitrate ⇌ H+ + NADPH + Oxalosuccinate in the cytosol. Isocitrate:NADP+ oxidoreductase (decarboxylating) (EC 1.1.1.42), encoded by CP012938_1_2079. KEGG R01899; MetaNetX MNXR105340.
- H+ + Oxalosuccinate → CO2 + 2-Oxoglutarate in the cytosol. oxalosuccinate carboxy-lyase (2-oxoglutarate-forming) (EC 1.1.1.42), encoded by CP012938_1_2079. KEGG R00268; MetaNetX MNXR105305.
- NADP + D-threo-Isocitric acid ⇌ H+ + NADPH + Oxalosuccinate in the cytosol. Isocitrate:NADP+ oxidoreductase (EC 1.1.1.42), encoded by CP012938_1_2079.
- NADP + D-erythro-Isocitric acid ⇌ H+ + NADPH + Oxalosuccinate in the cytosol. Isocitrate:NADP+ oxidoreductase (EC 1.1.1.42), encoded by CP012938_1_2079.
- Isocitrate ⇌ H2O + cis-Aconitate in the cytosol. isocitrate hydro-lyase (cis-aconitate-forming) (EC 4.2.1.3), encoded by CP012938_1_2080. KEGG R01900; MetaNetX MNXR95387.
- Citrate ⇌ H2O + cis-Aconitate in the cytosol. citrate hydro-lyase (cis-aconitate-forming) (EC 4.2.1.3), encoded by CP012938_1_2080. KEGG R01325; MetaNetX MNXR95386.
- D-threo-Isocitric acid ⇌ H2O + cis-Aconitate in the cytosol. isocitrate hydro-lyase (cis-aconitate-forming) (EC 4.2.1.3), encoded by CP012938_1_2080.
- D-erythro-Isocitric acid ⇌ H2O + cis-Aconitate in the cytosol. isocitrate hydro-lyase (cis-aconitate-forming) (EC 4.2.1.3), encoded by CP012938_1_2080.
- Citrate ⇌ D-threo-Isocitric acid in the cytosol. citrate hydroxymutase (EC 4.2.1.3), encoded by CP012938_1_2080.
- NADP + D-threo-Isocitric acid → CO2 + NADPH + 2-Oxoglutarate in the cytosol. Isocitrate:NADP+ oxidoreductase (decarboxylating) (EC 1.1.1.42), encoded by CP012938_1_2079.
- Citrate ⇌ D-erythro-Isocitric acid in the cytosol. citrate hydroxymutase (EC 4.2.1.3), encoded by CP012938_1_2080.
- NADP + D-erythro-Isocitric acid → CO2 + NADPH + 2-Oxoglutarate in the cytosol. Isocitrate:NADP+ oxidoreductase (decarboxylating) (EC 1.1.1.42), encoded by CP012938_1_2079.
- L-Malate ⇌ H2O + Fumarate in the cytosol. (S)-malate hydro-lyase (fumarate-forming) (EC 4.2.1.2), encoded by CP012938_1_2285 or CP012938_1_2768. KEGG R01082; MetaNetX MNXR99705.
- Fumarate + Menaquinol 8 → Succinate + Menaquinone 8 in the cytosol. fumarate reductase (EC 1.3.5.1), encoded by CP012938_1_3209.
- Succinate + Ubiquinone-8 → Fumarate + Ubiquinol-8 in the cytosol. fumarate reductase complex (i.e. FRD, involved in anaerobic respiration, repressed in aerobic respiration) (EC 1.3.5.1), encoded by CP012938_1_3209.
- Fumarate + 2-Demethylmenaquinol 8 → Succinate + 2-Demethylmenaquinone 8 in the cytosol. fumarate reductase (EC 1.3.5.1), encoded by CP012938_1_3209.
- Succinate + Ubiquinone-6 → Fumarate + Ubiquinol-6 in the cytosol. Succinic dehydrogenase (EC 1.3.5.1), encoded by CP012938_1_3209.
- Fumarate + Menaquinol6 → Succinate + Menaquinone6 in the cytosol. fumarate reductase (EC 1.3.5.1), encoded by CP012938_1_3209.
- Fumarate [cytosol] + mql7 [extracellular space] ⇌ Succinate [cytosol] + Menaquinone 7 [extracellular space]. succinate dehydrogenase (menaquinol 7:0 proton) (EC 1.3.5.1), encoded by CP012938_1_3209.
- L-Malate + Menaquinone6 → Oxaloacetate + Menaquinol6 in the cytosol. MDH4 (EC 1.1.5.4), no gene assigned.
- Fumarate [cytosol] + methymenaquinol 7 [extracellular space] → Succinate [cytosol] + methylmenaquinone 7 [extracellular space]. succinate dehydrogenase (methylmenaquinol 7: 0proton) (EC 1.3.5.1), encoded by CP012938_1_3209.
- L-Malate + Menaquinone 8 → Oxaloacetate + Menaquinol 8 in the cytosol. Malate dehydrogenase (menaquinone 8 as acceptor) (EC 1.1.5.4), no gene assigned.
- L-Malate + Ubiquinone-8 → Oxaloacetate + Ubiquinol-8 in the cytosol. FAD-dependent malate dehydrogenase (EC 1.1.5.4), no gene assigned.